One subsystem of Lactobacillus plantarum strain Kanjika2007 (Tjmoutinho/Lactobacillus), a genome-scale metabolic model of Lactiplantibacillus plantarum: 10 reactions and 10 genes.
The model file names no subsystems; reactions are grouped by the subsystem or pathway that their identifiers have in BiGG, VMH, KEGG or MetaCyc, so a group may be only a fragment of its pathway.

- H2O + Glycerophosphocholine → H+ + Glycerol-3-phosphate + Choline in the cytosol. sn-Glycero-3-phosphocholine glycerophosphohydrolase (EC 3.1.4.2, 3.1.4.46), encoded by 1590_._307_._peg_._1817 or 1590_._307_._peg_._20 or 1590_._307_._peg_._235.
- O2 + Glycerol-3-phosphate → H2O2 + Glycerone-phosphate in the cytosol. sn-Glycerol-3-phosphate:oxygen 2-oxidoreductase (EC 1.1.3.21), encoded by 1590_._307_._peg_._1204.
- NADP + Glycerol-3-phosphate ⇌ NADPH + H+ + Glycerone-phosphate in the cytosol. sn-Glycerol-3-phosphate:NADP+ 2-oxidoreductase (EC 1.1.1.94), encoded by 1590_._307_._peg_._2406 or 1590_._307_._peg_._2406.
- NAD + Glycerol-3-phosphate ⇌ NADH + H+ + Glycerone-phosphate in the cytosol. sn-Glycerol-3-phosphate:NAD+ 2-oxidoreductase (EC 1.1.1.8, 1.1.1.94), encoded by 1590_._307_._peg_._2406 or 1590_._307_._peg_._2406.
- Glycerone-phosphate + Acyl-CoA ⇌ CoA + Acylglycerone phosphate in the cytosol. Acyl-CoA:glycerone-phosphate O-acyltransferase (EC 2.3.1.42), encoded by 1590_._307_._peg_._811.
- H2O + Glycerophosphoethanolamine ⇌ H+ + Glycerol-3-phosphate + Aminoethanol in the cytosol. sn-Glycero-3-phosphoethanolamine glycerophosphohydrolase (EC 3.1.4.2, 3.1.4.46), encoded by 1590_._307_._peg_._1817 or 1590_._307_._peg_._20 or 1590_._307_._peg_._235.
- CTP + Glycerol-3-phosphate ⇌ PPi + CDPglycerol in the cytosol. CTP:sn-glycerol-3-phosphate cytidylyltransferase (EC 2.7.7.39), encoded by 1590_._307_._peg_._973.
- Aminoethanol ⇌ NH3 + Acetaldehyde in the cytosol. ethanolamine ammonia-lyase (acetaldehyde-forming) (EC 4.3.1.7), encoded by 1590_._307_._peg_._2792.
- ATP + Choline ⇌ ADP + H+ + Phosphocholine in the cytosol. ATP:choline phosphotransferase (EC 2.7.1.32), encoded by 1590_._307_._peg_._440.
- CTP + Phosphoethanolamine ⇌ PPi + CDPethanolamine in the cytosol. CTP:ethanolamine-phosphate cytidylyltransferase (EC 2.7.7.14), encoded by 1590_._307_._peg_._195.

Genes: 1590_._307_._peg_._2792, 1590_._307_._peg_._1204, 1590_._307_._peg_._2406, 1590_._307_._peg_._1817, 1590_._307_._peg_._20, 1590_._307_._peg_._235, 1590_._307_._peg_._195, 1590_._307_._peg_._440, 1590_._307_._peg_._811, 1590_._307_._peg_._973

Subsystem: Glycerophospholipid metabolism